AGORA2 Bacillus cereus BAG1X2 2: Folate metabolism
Organism: Bacillus cereus BAG1X2 2
29 reactions and 41 genes.

1. 4-amino-4-deoxychorismate synthase, EC 2.6.1.85
   chorismate + L-glutamine => 4-amino-4-deoxychorismate + L-glutamate  (cytosol)
   Genes: 1053174.3.6872_21.peg or 1053174.3.6873_22.peg

2. 4-aminobenzoate synthase, EC 4.1.3.38
   4-amino-4-deoxychorismate => 4-Aminobenzoate + proton + Pyruvate  (cytosol)
   Genes: 1053174.3.6871.peg

3. dihydropteroate synthase, EC 2.5.1.15
   2-Amino-4-hydroxy-6-hydroxymethyl-7,8-dihydropteridine + 4-Aminobenzoate => Dihydropteroate + Water  (cytosol)
   Genes: (WP_016079503.1 or ICK_RS33795) or WP_016081178.1

4. dihydrofolate synthase, EC 6.3.2.12
   ATP + Dihydropteroate + L-glutamate => ADP + 7,8-Dihydrofolate + proton + hydrogenphosphate  (cytosol)
   Genes: 1053174.3.1034_11_19.peg

5. dihydrofolate reductase, EC 1.5.1.3
   7,8-Dihydrofolate + Nicotinamide adenine dinucleotide phosphate <=> Folate + Nicotinamide adenine dinucleotide phosphate - reduced  (cytosol)
   Genes: WP_016081787.1 or ICK_RS24115 or ICK_RS16470

6. Dihydrofolate Reductase, EC 1.5.1.3
   7,8-Dihydrofolate + proton + Nicotinamide adenine dinucleotide phosphate - reduced <=> Nicotinamide adenine dinucleotide phosphate + 5,6,7,8-Tetrahydrofolate  (cytosol)
   Genes: 1053174.3.3385_12.peg or 1053174.3.4947_12.peg or 1053174.3.6870_16.peg

7. 5-Formyltetrahydrofolate:L-glutamate N-formiminotransferase
   5-formyltetrahydrofolate(2-) + L-glutamate <=> proton + N-Formyl-L-glutamate + 5,6,7,8-Tetrahydrofolate  (cytosol)
   Genes: WP_016080513.1 or ICK_RS08420

8. TetrahydrofolateL-glutamate gamma-ligase (ADP-forming), EC 6.3.2.17
   ATP + L-glutamate + 5,6,7,8-Tetrahydrofolate => ADP + proton + hydrogenphosphate + Tetrahydrofolyl-[Glu](2)  (cytosol)
   Genes: 1053174.3.1034_11_19.peg

9. Formate-Tetrahydrofolate Ligase, EC 6.3.2.17
   ATP + Formate + 5,6,7,8-Tetrahydrofolate => 10-Formyltetrahydrofolate + ADP + hydrogenphosphate  (cytosol)
   Genes: WP_043315702.1 or ICK_RS17205

10. Folylpolyglutamate Synthetase (10Fthf), EC 6.3.2.17
   10-Formyltetrahydrofolate + ATP + 4 L-glutamate => 10-formyltetrahydrofolate-[Glu](5) + ADP + 3 Water + proton + hydrogenphosphate  (cytosol)
   Genes: ICK_RS05155 and ICK_RS05155

11. Methenyltetrahydrofolate Cyclohydrolase, EC 3.5.4.9
   Water + 5,10-Methenyltetrahydrofolate <=> 10-Formyltetrahydrofolate + proton  (cytosol)
   Genes: (ICK_RS17205 or WP_043315702.1) or (ICK_RS06735 and ICK_RS06735)

12. Glutamate formiminotransferase (EC 2.1.2.5) @ Glutamate formyltransferase
   5-Formiminotetrahydrofolate + L-glutamate <=> N-Formimidoyl-L-glutamate + proton + 5,6,7,8-Tetrahydrofolate  (cytosol)
   Genes: WP_016080513.1 or ICK_RS08420

13. Glycine Cleavage System, EC 2.1.2.10
   Glycine + Nicotinamide adenine dinucleotide + 5,6,7,8-Tetrahydrofolate => Carbon dioxide + 5,10-Methylenetetrahydrofolate + Nicotinamide adenine dinucleotide - reduced + Ammonium  (cytosol)
   Genes: ICK_RS25680 or WP_016083736.1

14. methylenetetrahydrofolate reductase NADPH2, EC 1.5.1.20
   5-Methyltetrahydrofolate + Nicotinamide adenine dinucleotide phosphate <=> 2 proton + 5,10-Methylenetetrahydrofolate + Nicotinamide adenine dinucleotide phosphate - reduced  (cytosol)
   Genes: ICK_RS06360

15. Methylenetetrahydrofolate Dehydrogenase (NADP), EC 1.5.1.5
   5,10-Methylenetetrahydrofolate + Nicotinamide adenine dinucleotide phosphate <=> 5,10-Methenyltetrahydrofolate + Nicotinamide adenine dinucleotide phosphate - reduced  (cytosol)
   Genes: ICK_RS06735 and ICK_RS06735

16. aminomethyltransferase
   5-formyltetrahydrofolate(2-) + proton <=> Water + 5,10-Methenyltetrahydrofolate  (cytosol)
   Genes: WP_016083736.1 or ICK_RS25680

17. rxn03005
   N2-Formyl-N1-(5-phospho-D-ribosyl)glycinamide + 2 proton + 5,6,7,8-Tetrahydrofolate <=> N1-(5-Phospho-D-ribosyl)glycinamide + Water + 5,10-Methenyltetrahydrofolate  (cytosol)
   Genes: WP_016083736.1 or ICK_RS25680

18. dihydropteroate synthase, EC 2.5.1.15
   2-Amino-4-hydroxy-6-hydroxymethyl-7,8-dihydropteridine diphosphate + 4-Aminobenzoate => Dihydropteroate + Diphosphate  (cytosol)
   Genes: 1053174.3.6870_16.peg

19. alkaline phosphatase (Dihydroneopterin), EC 3.1.3.1
   7,8-dihydroneopterin 3-triphosphate(4-) + 3 Water => Dihydroneopterin + 2 proton + 3 hydrogenphosphate  (cytosol)
   Genes: WP_016079930.1 or ICK_RS05915 or ICK_RS12595 or WP_000714912.1 or WP_000454754.1 or WP_016079801.1 or WP_000434876.1 or WP_016081139.1 or WP_016082504.1 or WP_016082740.1

20. dihydroneopterin aldolase, EC 4.1.2.25
   Dihydroneopterin => 2-Amino-4-hydroxy-6-hydroxymethyl-7,8-dihydropteridine + glycolaldehyde  (cytosol)
   Genes: 1053174.3.6869_7.peg

21. 2-amino-4-hydroxy-6-hydroxymethyldihydropteridine diphosphokinase, EC 2.7.6.3
   2-Amino-4-hydroxy-6-hydroxymethyl-7,8-dihydropteridine + ATP => 2-Amino-4-hydroxy-6-hydroxymethyl-7,8-dihydropteridine diphosphate + AMP + proton  (cytosol)
   Genes: 1053174.3.6868.peg

22. Meso-diaminopimelate D-dehydrogenase, EC 1.4.1.16
   meso-2,6-Diaminoheptanedioate + Water + Nicotinamide adenine dinucleotide phosphate <=> proton + L-2-Amino-6-oxopimelate + Nicotinamide adenine dinucleotide phosphate - reduced + Ammonium  (cytosol)
   Genes: 1053174.3.4187.peg

23. Dihydroneopterin triphosphate pyrophosphatase, EC 3.6.1.-
   7,8-dihydroneopterin 3-triphosphate(4-) + Water => Dihydroneopterin monophosphate + proton + Diphosphate  (cytosol)

24. Dihydroneopterin monophosphate dephosphorylase, EC 3.6.1.-
   Dihydroneopterin monophosphate + Water => Dihydroneopterin + hydrogenphosphate  (cytosol)

25. 5-Formethyltetrahydrofolate Cyclo-Ligase, EC 6.3.3.2
   5-formyltetrahydrofolate(2-) + ATP => ADP + 5,10-Methenyltetrahydrofolate + hydrogenphosphate  (cytosol)
   Genes: WP_016080277.1 or ICK_RS06310

26. GTP 7, 8-8, 9-Dihydrolase, EC 3.5.4.16
   GTP + Water => Formamidopyrimidine nucleoside triphosphate  (cytosol)
   Genes: (ICK_RS19905 or ICK_RS29880) or (ICK_RS12495 or WP_016081124.1)

27. Formamidopyrimidine Nucleoside Triphosphate 7, 8-8, 9-Dihydrolase, EC 3.5.4.16
   Formamidopyrimidine nucleoside triphosphate + Water => 2,5-Diaminopyrimidine nucleoside triphosphate + Formate + proton  (cytosol)
   Genes: (ICK_RS29880 or ICK_RS19905) or (WP_016081124.1 or ICK_RS12495)

28. GTP 7, 8-8, 9-Dihydrolase, EC 3.5.4.16
   2,5-Diaminopyrimidine nucleoside triphosphate => 2,5-Diamino-6-(5-triphosphoryl-3,4-trihydroxy-2-oxopentyl)- amino-4-oxopyrimidine  (cytosol)
   Genes: (ICK_RS29880 or ICK_RS19905) or (ICK_RS12495 or WP_016081124.1)

29. 2-Amino-4-Hydroxy-6- (Erythro-1, 2, 3-Trihydroxypropyl) Dihydropteridine Triphosphate 7, 8-8, 9-Dihydrolase, EC 3.5.4.16
   7,8-dihydroneopterin 3-triphosphate(4-) + Water => 2,5-Diamino-6-(5-triphosphoryl-3,4-trihydroxy-2-oxopentyl)- amino-4-oxopyrimidine  (cytosol)
   Genes: (ICK_RS29880 or ICK_RS19905) or (WP_016081124.1 or ICK_RS12495)

Genes: WP_016080513.1, ICK_RS08420, 1053174.3.6871.peg, 1053174.3.6872_21.peg, 1053174.3.6873_22.peg, WP_016079930.1, ICK_RS05915, ICK_RS12595, WP_000714912.1, WP_000454754.1, WP_016079801.1, WP_000434876.1, WP_016081139.1, WP_016082504.1, WP_016082740.1, 1053174.3.4187.peg, WP_016081787.1, ICK_RS24115, ICK_RS16470, 1053174.3.3385_12.peg, 1053174.3.4947_12.peg, 1053174.3.6870_16.peg, 1053174.3.1034_11_19.peg, 1053174.3.6869_7.peg, WP_016079503.1, ICK_RS33795, WP_016081178.1, WP_016083736.1, ICK_RS25680, ICK_RS05155, WP_016080277.1, ICK_RS06310, WP_043315702.1, ICK_RS17205, 1053174.3.6868.peg, ICK_RS06360, ICK_RS06735, ICK_RS19905, ICK_RS29880, ICK_RS12495, WP_016081124.1